Butanoate metabolism in Acinetobacter baumannii 6013150
Subsystem of AGORA2 Acinetobacter baumannii 6013150, a genome-scale metabolic model of Acinetobacter baumannii 6013150, version 2.01. It holds 12 reactions and 27 genes.

1. Acetyl-CoA:acetoacetyl-CoA transferase, reversible (ACACCTr), EC 2.8.3.8
   Acetoacetyl-CoA + Acetate ⇌ Acetoacetate + Acetyl-CoA  (cytosol)
   Genes: Acinetobacter_baumannii_6013150__.RAST.CDS.2592 and unknown gene

2. acetoin dehydrogenase complex (ACTNDH), EC 2.3.1.190
   (R)-Acetoin + CoA + NAD+ ⇌ Acetaldehyde + Acetyl-CoA + H+ + NADH  (cytosol)
   Genes: Acinetobacter_baumannii_6013150__.RAST.CDS.2561 and Acinetobacter_baumannii_6013150__.RAST.CDS.2559 and Acinetobacter_baumannii_6013150__.RAST.CDS.2560 and Acinetobacter_baumannii_6013150__.RAST.CDS.2558

3. Acetyl-CoA:butyrate-CoA transferase, reversible (BUTCTr), EC 2.8.3.8
   Acetate + Butanoyl-CoA ⇌ Acetyl-CoA + Butyrate  (cytosol)
   Genes: Acinetobacter_baumannii_6013150__.RAST.CDS.2592 and unknown gene

4. acyl-CoA dehydrogenase (hexanoyl-CoA) (ACOAD2), EC 1.3.8.1
   H+ + trans-Hex-2-enoyl-CoA + NADH ⇌ Hexanoyl-CoA (n-C6:0CoA) + NAD+  (cytosol)
   Genes: Acinetobacter_baumannii_6013150__.RAST.CDS.2151 or Acinetobacter_baumannii_6013150__.RAST.CDS.3710 or Acinetobacter_baumannii_6013150__.RAST.CDS.330 or Acinetobacter_baumannii_6013150__.RAST.CDS.275 or Acinetobacter_baumannii_6013150__.RAST.CDS.1069 or Acinetobacter_baumannii_6013150__.RAST.CDS.2100 or Acinetobacter_baumannii_6013150__.RAST.CDS.3007

5. R R butanediol dehydrogenase (BTDD_RR), EC 1.1.1.4
   R R 2 3 Butanediol + NAD+ ⇌ (R)-Acetoin + H+ + NADH  (cytosol)
   Genes: Acinetobacter_baumannii_6013150__.RAST.CDS.2563

6. Hydroxymethylglutaryl-CoA lyase (HMGL), EC 4.1.3.4
   Hydroxymethylglutaryl-CoA → Acetoacetate + Acetyl-CoA  (cytosol)
   Genes: Acinetobacter_baumannii_6013150__.RAST.CDS.1369 or Acinetobacter_baumannii_6013150__.RAST.CDS.1420

7. malate decarboxylating oxidoreductase (decarboxylating) (MALDDH), EC 1.1.1.83
   D-Malate + NAD+ → CO2 + NADH + Pyruvate  (cytosol)
   Genes: (Acinetobacter_baumannii_6013150__.RAST.CDS.3399 or Acinetobacter_baumannii_6013150__.RAST.CDS.2081) and (Acinetobacter_baumannii_6013150__.RAST.CDS.2081 or Acinetobacter_baumannii_6013150__.RAST.CDS.3399)

8. acetoacetyl-CoA reductase reversible (PHPB2i)
   Acetoacetyl-CoA + H+ + NADPH → (S)-3-hydroxybutanoyl-CoA(4-) + NADP+  (cytosol)
   Genes: Acinetobacter_baumannii_6013150__.RAST.CDS.1406

9. (S)-3-Hydroxybutanoyl-coa[c] 3-epimerase (3HBCOAE), EC 5.1.2.3
   (S)-3-hydroxybutanoyl-CoA(4-) ⇌ (R)-3-hydroxybutanoyl-CoA(4-)  (cytosol)
   Genes: Acinetobacter_baumannii_6013150__.RAST.CDS.1608 or Acinetobacter_baumannii_6013150__.RAST.CDS.2862

10. (S,S)-Butane-2,3-diol:NAD+ oxidoreductase (SBTDOX), EC 1.1.1.76
   (S,S)-2,3-Butanediol + NAD+ ⇌ (S)-Acetoin + H+ + NADH  (cytosol)
   Genes: Acinetobacter_baumannii_6013150__.RAST.CDS.2563 or Acinetobacter_baumannii_6013150__.RAST.CDS.2562

11. acyl-CoA dehydrogenase (butanoyl-CoA) (ACOAD1), EC 1.3.8.1
   crotonoyl-CoA(4-) + H+ + NADH ⇌ Butanoyl-CoA + NAD+  (cytosol)
   Genes: (Acinetobacter_baumannii_6013150__.RAST.CDS.2151 or Acinetobacter_baumannii_6013150__.RAST.CDS.3710 or Acinetobacter_baumannii_6013150__.RAST.CDS.330 or Acinetobacter_baumannii_6013150__.RAST.CDS.275 or Acinetobacter_baumannii_6013150__.RAST.CDS.1069 or Acinetobacter_baumannii_6013150__.RAST.CDS.2100 or Acinetobacter_baumannii_6013150__.RAST.CDS.3007) or (Acinetobacter_baumannii_6013150__.RAST.CDS.516 or Acinetobacter_baumannii_6013150__.RAST.CDS.3498 or Acinetobacter_baumannii_6013150__.RAST.CDS.1398 or Acinetobacter_baumannii_6013150__.RAST.CDS.1409 or Acinetobacter_baumannii_6013150__.RAST.CDS.2381)

12. acyl-CoA dehydrogenase (butanoyl-CoA) (ACOAD1fi)
   Butanoyl-CoA + FAD → crotonoyl-CoA(4-) + FADH2  (cytosol)
   Genes: Acinetobacter_baumannii_6013150__.RAST.CDS.1424

Genes: Acinetobacter_baumannii_6013150__.RAST.CDS.1608, Acinetobacter_baumannii_6013150__.RAST.CDS.2862, Acinetobacter_baumannii_6013150__.RAST.CDS.2592, Acinetobacter_baumannii_6013150__.RAST.CDS.2151, Acinetobacter_baumannii_6013150__.RAST.CDS.3710, Acinetobacter_baumannii_6013150__.RAST.CDS.330, Acinetobacter_baumannii_6013150__.RAST.CDS.275, Acinetobacter_baumannii_6013150__.RAST.CDS.1069, Acinetobacter_baumannii_6013150__.RAST.CDS.2100, Acinetobacter_baumannii_6013150__.RAST.CDS.3007, Acinetobacter_baumannii_6013150__.RAST.CDS.516, Acinetobacter_baumannii_6013150__.RAST.CDS.3498, Acinetobacter_baumannii_6013150__.RAST.CDS.1398, Acinetobacter_baumannii_6013150__.RAST.CDS.1409, Acinetobacter_baumannii_6013150__.RAST.CDS.2381, Acinetobacter_baumannii_6013150__.RAST.CDS.1424, Acinetobacter_baumannii_6013150__.RAST.CDS.2561, Acinetobacter_baumannii_6013150__.RAST.CDS.2559, Acinetobacter_baumannii_6013150__.RAST.CDS.2560, Acinetobacter_baumannii_6013150__.RAST.CDS.2558, Acinetobacter_baumannii_6013150__.RAST.CDS.2563, Acinetobacter_baumannii_6013150__.RAST.CDS.1369, Acinetobacter_baumannii_6013150__.RAST.CDS.1420, Acinetobacter_baumannii_6013150__.RAST.CDS.3399, Acinetobacter_baumannii_6013150__.RAST.CDS.2081, Acinetobacter_baumannii_6013150__.RAST.CDS.1406, Acinetobacter_baumannii_6013150__.RAST.CDS.2562